One subsystem of Lactobacillus paracasei subsp. paracasei Lpp41 (Tjmoutinho/Lactobacillus), a genome-scale metabolic model of Lacticaseibacillus paracasei subsp. paracasei Lpp41: 20 reactions and 29 genes.
The model file names no subsystems; reactions are grouped by the subsystem or pathway that their identifiers have in BiGG, VMH, KEGG or MetaCyc, so a group may be only a fragment of its pathway.

reaction | equation | compartment | EC | gene rule | PMID
ATP:oxaloacetate carboxy-lyase (transphosphorylating;phosphoenolpyruvate-forming) | ATP + Oxaloacetate => ADP + CO2 + Phosphoenolpyruvate | cytosol | 4.1.1.49 | 1256208_._3_._peg_._508 | -
ITP:oxaloacetate carboxy-lyase (adding ITP; phosphoenolpyruvate-forming) | Oxaloacetate + ITP <=> CO2 + Phosphoenolpyruvate + IDP | cytosol | 4.1.1.32 | 1256208_._3_._peg_._1340 | -
ATP:pyruvate 2-O-phosphotransferase | ATP + Pyruvate <=> ADP + Phosphoenolpyruvate + H+ | cytosol | 2.7.1.40 | 1256208_._3_._peg_._830 | -
2-phospho-D-glycerate hydro-lyase (phosphoenolpyruvate-forming) | 2-Phospho-D-glycerate <=> H2O + Phosphoenolpyruvate | cytosol | 4.2.1.11 | 1256208_._3_._peg_._2716 | -
Salicin 6-phosphate glucohydrolase | H2O + Salicin-6P => beta-D-Glucose 6-phosphate + Saligenin | cytosol | 3.2.1.86 | (1256208_._3_._peg_._1635 or 1256208_._3_._peg_._1636 or 1256208_._3_._peg_._1708) or (1256208_._3_._peg_._1635 or 1256208_._3_._peg_._1636 or 1256208_._3_._peg_._1708) | -
ATP:beta-D-glucose 6-phosphotransferase | ATP + beta-D-Glucose <=> ADP + H+ + beta-D-Glucose 6-phosphate | cytosol | 2.7.1.1, 2.7.1.2 | 1256208_._3_._peg_._1659 | -
D-Glyceraldehyde-3-phosphate:NAD+ oxidoreductase(phosphorylating) | NAD + Phosphate + Glyceraldehyde3-phosphate <=> NADH + H+ + 1,3-Bisphospho-D-glycerate | cytosol | 1.2.1.12, 1.2.1.59 | 1256208_._3_._peg_._1085 | -
ATP:3-phospho-D-glycerate 1-phosphotransferase | ATP + 3-Phosphoglycerate <=> ADP + 1,3-Bisphospho-D-glycerate | cytosol | 2.7.2.3 | 1256208_._3_._peg_._1084 | -
3-phospho-D-glycerate 1,2-phosphomutase | H+ + 1,3-Bisphospho-D-glycerate <=> DPG | cytosol | 5.4.2.1, 5.4.2.4 | 1256208_._3_._peg_._948 | -
GTP:oxaloacetate carboxy-lyase (adding GTP;phosphoenolpyruvate-forming) | Oxaloacetate + GTP => CO2 + GDP + Phosphoenolpyruvate | cytosol | 4.1.1.32 | 1256208_._3_._peg_._1340 | -
(S)-Lactate:NAD+ oxidoreductase | NAD + L-Lactate <=> NADH + Pyruvate + H+ | cytosol | 1.1.1.27 | (1256208_._3_._peg_._1118 or 1256208_._3_._peg_._1119 or 1256208_._3_._peg_._302 or 1256208_._3_._peg_._650 or 1256208_._3_._peg_._920) or (1256208_._3_._peg_._1118 or 1256208_._3_._peg_._1119 or 1256208_._3_._peg_._302 or 1256208_._3_._peg_._650 or 1256208_._3_._peg_._920) | -
pyruvate:thiamin diphosphate acetaldehydetransferase (decarboxylating) | Pyruvate + TPP + H+ => CO2 + 2-Hydroxyethyl-ThPP | cytosol | 1.2.4.1, 2.2.1.6, 4.1.1.1 | 1256208_._3_._peg_._448 or (1256208_._3_._peg_._2736 and 1256208_._3_._peg_._2737) | -
2-(alpha-Hydroxyethyl)thiamine diphosphate:lipoamide | Lipoamide + 2-Hydroxyethyl-ThPP <=> TPP + S-Acetyldihydrolipoamide | cytosol | 1.2.4.1 | 1256208_._3_._peg_._2736 and 1256208_._3_._peg_._2737 | -
acetyl-CoA:enzyme N6-(dihydrolipoyl)lysine S-acetyltransferase | Acetyl-CoA + Dihydrolipoamide <=> CoA + S-Acetyldihydrolipoamide | cytosol | 2.3.1.12 | 1256208_._3_._peg_._747 | -
D-glyceraldehyde-3-phosphate aldose-ketose-isomerase | Glyceraldehyde3-phosphate <=> Glycerone-phosphate | cytosol | 5.3.1.1 | 1256208_._3_._peg_._1083 | -
Arbutin 6-phosphate glucohydrolase | H2O + Arbutin-6P => Quinol + beta-D-Glucose 6-phosphate | cytosol | 3.2.1.86 | (1256208_._3_._peg_._1635 or 1256208_._3_._peg_._1636 or 1256208_._3_._peg_._1708) or (1256208_._3_._peg_._1635 or 1256208_._3_._peg_._1636 or 1256208_._3_._peg_._1708) | -
2-Phospho-D-glycerate 2,3-phosphomutase | 2-Phospho-D-glycerate <=> 3-Phosphoglycerate | cytosol | 5.4.2.1, 5.4.2.11, 5.4.2.12 | 1256208_._3_._peg_._1551 or 1256208_._3_._peg_._691 | -
Ethanol:NAD+ oxidoreductase | NAD + Ethanol <=> NADH + H+ + Acetaldehyde | cytosol | 1.1.1.1, 1.1.1.71 | (1256208_._3_._peg_._1282 or 1256208_._3_._peg_._1731 or 1256208_._3_._peg_._773) or (1256208_._3_._peg_._1282 or 1256208_._3_._peg_._1731 or 1256208_._3_._peg_._773) | -
alpha-D-Glucose 1-phosphate 1,6-phosphomutase | Glucose-1-phosphate <=> D-glucose-6-phosphate | cytosol | 5.4.2.2, 5.4.2.5 | 1256208_._3_._peg_._2200 | -
D-glucose 1-epimerase | D-Glucose <=> beta-D-Glucose | cytosol | 5.1.3.3 | 1256208_._3_._peg_._1813 or 1256208_._3_._peg_._2049 | -

Subsystem: Glycolysis / Gluconeogenesis